Pathway: RNA degradation - Treponema pallidum subsp. pertenue CDC2
KEGG pathway tpc03018
Organism: Treponema pallidum subsp. pertenue CDC2 (Prokaryotes > Bacteria > Spirochaetota > Treponema)
Derived from the reference map by orthology, which does not show that the pathway is active here.
Class: Genetic Information Processing > Folding, sorting and degradation

Genes
* eno (TPECDC2_0817): phosphopyruvate hydratase [K01689; EC 4.2.1.11]
* pnp (TPECDC2_0886): polyribonucleotide nucleotidyltransferase [K00962; EC 2.7.7.8]
* TPECDC2_0770: putative ATP-dependent RNA helicase [K05592; EC 5.6.2.7]
* recQ (TPECDC2_0103): ATP-dependent helicase RecQ [K03654; EC 5.6.2.4]
* rho (TPECDC2_0254): transcription termination factor Rho [K03628]
* TPECDC2_1018: hypothetical protein [K18682; EC 3.1.-.-]
* pfk (TPECDC2_0108): 6-phosphofructokinase [K00850; EC 2.7.1.11]
* dnaK (TPECDC2_0216): chaperone DnaK [K04043]
* groEL (TPECDC2_0030): chaperone GroEL [K04077; EC 5.6.1.7]
* pcnB2 (TPECDC2_0596): tRNA polynucleotide adenylyltransferase [K00970; EC 2.7.7.19]
